Nitrogen metabolism in Klebsiella oxytoca 10 5248
Subsystem of AGORA2 Klebsiella oxytoca 10 5248, a genome-scale metabolic model of Klebsiella oxytoca 10 5248, version 2.01. It holds 5 reactions and 3 genes.
Reactions are grouped by the subsystem they have in other AGORA2 strains.

reaction | equation | compartment | EC | gene rule | PMID
NODOx: nitric oxide dioxygenase | NADH + 2 Nitric oxide + 2 O2 → H+ + NAD+ + 2 Nitrate | cytoplasm | 1.14.12.17 | 883123.3.2461_88.peg | -
NTRARx: nitrate reductase NADH | H+ + NADH + Nitrate → H2O + NAD+ + Nitrite | cytoplasm | 1.7.1.1 | 883123.3.3272_37.peg | -
NTRARy: nitrate reductase NADPH | H+ + NADPH + Nitrate → H2O + NADP+ + Nitrite | cytoplasm | 1.7.1.3 | 883123.3.3272_37.peg | -
NODOy: nitric oxide dioxygenase | NADPH + 2 Nitric oxide + 2 O2 → H+ + NADP+ + 2 Nitrate | cytoplasm | 1.14.12.17 | 883123.3.2461_88.peg | -
UGLYCH: Ureidoglycolate hydrolase | H2O + 2 H+ + (-)-Ureidoglycolate → CO2 + glyoxylate + 2 Ammonium | cytoplasm | 3.5.3.19 | HMPREF9692_RS17490 | -

Genes: 883123.3.2461_88.peg, 883123.3.3272_37.peg, HMPREF9692_RS17490